One subsystem of KBase model GCF_001559115.1, a genome-scale metabolic model of Staphylococcus simulans: 87 reactions and 17 genes.
The model file names no subsystems; reactions are grouped by the subsystem or pathway that their identifiers have in BiGG, VMH, KEGG or MetaCyc, so a group may be only a fragment of its pathway.

reaction | equation | compartment | EC | gene rule | PMID
Lysophospholipase L1 (2-acylglycerophosphoethanolamine, n-C16:1) (periplasm) | H2O + 1-Acyl-sn-glycero-3-phosphoethanolamine hexadec-9-enoyl ⇌ H+ + Glycerophosphoethanolamine + hexadecenoate | cytosol | 3.1.1.5 | AL483_RS05190 and AL483_RS12480 and AL483_RS03115 | -
Lysophospholipase L2 (2-acylglycerophosphoethanolamine, n-C12:0) | H2O + 2-Acyl-sn-glycero-3-phosphoethanolamine dodecanoyl ⇌ H+ + Glycerophosphoethanolamine + ddca | cytosol | 3.1.1.5 | AL483_RS05190 and AL483_RS12480 and AL483_RS03115 | -
Lysophospholipase L1 (2-acylglycerophosphoethanolamine, n-C18:1) (periplasm) | H2O + L-2-Lysophosphatidylethanolamine ⇌ H+ + Glycerophosphoethanolamine + octadecenoate | cytosol | 3.1.1.5 | AL483_RS05190 and AL483_RS12480 and AL483_RS03115 | -
Lysophospholipase L2 (2-acylglycerophosphoethanolamine, n-C16:0) | H2O + 2-Acyl-sn-glycero-3-phosphoethanolamine (n-C16:0) ⇌ H+ + Palmitate + Glycerophosphoethanolamine | cytosol | 3.1.1.5 | AL483_RS05190 and AL483_RS12480 and AL483_RS03115 | -
Lysophospholipase L1 (2-acylglycerophosphotidate, n-C16:0) (periplasm) | H2O + 1-hexadecanoyl-sn-glycerol 3-phosphate ⇌ 2 H+ + Glycerol-3-phosphate + Palmitate | cytosol | 3.1.1.5 | AL483_RS05190 and AL483_RS12480 and AL483_RS03115 | -
Lysophospholipase L2 (2-acylglycerophosphotidate, n-C12:0) | H2O + 2-dodecanoyl-sn-glycerol 3-phosphate ⇌ 2 H+ + Glycerol-3-phosphate + ddca | cytosol | 3.1.1.5 | AL483_RS05190 and AL483_RS12480 and AL483_RS03115 | -
Lysophospholipase L1 (2-acylglycerophosphotidate, n-C12:0) (periplasm) | H2O + 1-dodecanoyl-sn-glycerol 3-phosphate ⇌ H+ + Glycerol-3-phosphate + ddca | cytosol | 3.1.1.5 | AL483_RS05190 and AL483_RS12480 and AL483_RS03115 | -
Lysophospholipase L2 (2-acylglycerophosphotidate, n-C18:1) | H2O + 2-octadec-11-enoyl-sn-glycerol 3-phosphate ⇌ 2 H+ + Glycerol-3-phosphate + octadecenoate | cytosol | 3.1.1.5 | AL483_RS05190 and AL483_RS12480 and AL483_RS03115 | -
Lysophospholipase L1 (2-acylglycerophosphotidate, n-C18:1) (periplasm) | H2O + 1-octadec-11-enoyl-sn-glycerol 3-phosphate ⇌ 2 H+ + Glycerol-3-phosphate + octadecenoate | cytosol | 3.1.1.5 | AL483_RS05190 and AL483_RS12480 and AL483_RS03115 | -
sn-Glycerol-3-phosphate:NADP+ 2-oxidoreductase | NADP + Glycerol-3-phosphate ⇌ NADPH + H+ + Glycerone-phosphate | cytosol | 1.1.1.94 | AL483_RS04400 | -
sn-Glycerol-3-phosphate:NAD+ 2-oxidoreductase | NAD + Glycerol-3-phosphate ⇌ NADH + H+ + Glycerone-phosphate | cytosol | 1.1.1.8, 1.1.1.94 | AL483_RS04400 | -
sn-Glycerol-3-phosphate:(acceptor) 2-oxidoreductase | FAD + H+ + Glycerol-3-phosphate ⇌ Glycerone-phosphate + FADH2 | cytosol | 1.1.5.3, 1.1.99.5 | AL483_RS05195 | -
glycerol-3-phosphate acyltransferase (C18:0) | H+ + Glycerol-3-phosphate + Octadecanoyl-ACP → ACP + 1-octadecanoyl-sn-glycerol 3-phosphate | cytosol | 2.3.1.15 | AL483_RS04960 and AL483_RS05655 | -
Lysophospholipase L1 (2-acylglycerophosphotidate, n-C18:0) (periplasm) | H2O + 1-octadecanoyl-sn-glycerol 3-phosphate ⇌ H+ + Glycerol-3-phosphate + ocdca | cytosol | 3.1.1.5 | AL483_RS05190 and AL483_RS12480 and AL483_RS03115 | -
Phosphatidylglycerol synthase (n-C16:0) | Glycerol-3-phosphate + CDP-1,2-dihexadecanoylglycerol ⇌ CMP + Phosphatidylglycerophosphate dihexadecanoyl | cytosol | 2.7.8.5 | AL483_RS05325 | -
Phosphatidylglycerol synthase (n-C18:1) | Glycerol-3-phosphate + CDP-1,2-dioctadec-11-enoylglycerol ⇌ CMP + Phosphatidylglycerophosphate dioctadec-11-enoyl | cytosol | 2.7.8.5 | AL483_RS05325 | -
Lysophospholipase L2 (2-acylglycerophosphotidate, n-C18:0) | H2O + 2-octadecanoyl-sn-glycerol 3-phosphate ⇌ 2 H+ + Glycerol-3-phosphate + ocdca | cytosol | 3.1.1.5 | AL483_RS05190 and AL483_RS12480 and AL483_RS03115 | -
Lysophospholipase L2 (2-acylglycerophosphotidate, n-C16:1) | H2O + 2-hexadec-9-enoyl-sn-glycerol 3-phosphate ⇌ 2 H+ + Glycerol-3-phosphate + hexadecenoate | cytosol | 3.1.1.5 | AL483_RS05190 and AL483_RS12480 and AL483_RS03115 | -
glycerol-3-phosphate acyltransferase (C12:0) | Glycerol-3-phosphate + Dodecanoyl-ACP → ACP + 1-dodecanoyl-sn-glycerol 3-phosphate | cytosol | 2.3.1.15 | AL483_RS04960 and AL483_RS05655 | -
1-tetradecanoyl-sn-glycerol 3-phosphate O-acyltransferase (n-C12:0) | H+ + Dodecanoyl-ACP + 1-dodecanoyl-sn-glycerol 3-phosphate → ACP + 1,2-didodecanoyl-sn-glycerol 3-phosphate | cytosol | 2.3.1.51 | AL483_RS03285 | -
CDP-diacylglycerol synthetase (n-C12:0) | CTP + 1,2-didodecanoyl-sn-glycerol 3-phosphate ⇌ PPi + H+ + CDP-1,2-didodecanoylglycerol | cytosol | 2.7.7.41 | AL483_RS05475 | -
Phosphatidylglycerol synthase (n-C12:0) | Glycerol-3-phosphate + CDP-1,2-didodecanoylglycerol ⇌ CMP + Phosphatidylglycerophosphate didodecanoyl | cytosol | 2.7.8.5 | AL483_RS05325 | -
diacylglycerol kinase (n-C12:0) | ATP + 1,2-Diacyl-sn-glycerol didodecanoyl ⇌ ADP + 1,2-didodecanoyl-sn-glycerol 3-phosphate | cytosol | 2.7.1.107 | AL483_RS03975 | -
Phosphatidylglycerol synthase (n-C18:0) | Glycerol-3-phosphate + CDP-1,2-dioctadecanoylglycerol ⇌ CMP + Phosphatidylglycerophosphate dioctadecanoyl | cytosol | 2.7.8.5 | AL483_RS05325 | -
phosphatidylglycerol phosphate phosphatase (n-C18:0) | H2O + Phosphatidylglycerophosphate dioctadecanoyl → Phosphate + H+ + Phosphatidylglycerol dioctadecanoyl | cytosol | 3.1.3.27 | - | -
Lysophospholipase L2 (2-acylglycerophosphotidate, n-C16:0) | H2O + 2-hexadecanoyl-sn-glycerol 3-phosphate ⇌ 2 H+ + Glycerol-3-phosphate + Palmitate | cytosol | 3.1.1.5 | AL483_RS05190 and AL483_RS12480 and AL483_RS03115 | -
glycerol-3-phosphate acyltransferase (C14:0) | Glycerol-3-phosphate + Myristoyl-ACP → ACP + 1-tetradecanoyl-sn-glycerol 3-phosphate | cytosol | 2.3.1.15 | AL483_RS04960 and AL483_RS05655 | -
1-tetradecanoyl-sn-glycerol 3-phosphate O-acyltransferase (n-C14:0) | H+ + Myristoyl-ACP + 1-tetradecanoyl-sn-glycerol 3-phosphate → ACP + 1,2-ditetradecanoyl-sn-glycerol 3-phosphate | cytosol | 2.3.1.51 | AL483_RS03285 | -
CDP-diacylglycerol synthetase (n-C14:0) | CTP + 1,2-ditetradecanoyl-sn-glycerol 3-phosphate ⇌ PPi + H+ + CDP-1,2-ditetradecanoylglycerol | cytosol | 2.7.7.41 | AL483_RS05475 | -
Phosphatidylglycerol synthase (n-C14:0) | Glycerol-3-phosphate + CDP-1,2-ditetradecanoylglycerol ⇌ CMP + Phosphatidylglycerophosphate ditetradecanoyl | cytosol | 2.7.8.5 | AL483_RS05325 | -
diacylglycerol kinase (n-C14:0) | ATP + 1,2-Diacyl-sn-glycerol ditetradecanoyl ⇌ ADP + 1,2-ditetradecanoyl-sn-glycerol 3-phosphate | cytosol | 2.7.1.107 | AL483_RS03975 | -
Lysophospholipase L1 (2-acylglycerophosphotidate, n-C14:0) (periplasm) | H2O + 1-tetradecanoyl-sn-glycerol 3-phosphate ⇌ H+ + Glycerol-3-phosphate + Myristic acid | cytosol | 3.1.1.5 | AL483_RS05190 and AL483_RS12480 and AL483_RS03115 | -
glycerol-3-phosphate acyltransferase (C18:1) | 2 H+ + Glycerol-3-phosphate + Octadecenoyl-ACP → ACP + 1-octadec-11-enoyl-sn-glycerol 3-phosphate | cytosol | 2.3.1.15 | AL483_RS04960 and AL483_RS05655 | -
1-octadec-7-enoyl-sn-glycerol 3-phosphate O-acyltransferase (n-C18:1) | H+ + Octadecenoyl-ACP + 1-octadec-11-enoyl-sn-glycerol 3-phosphate → ACP + 1,2-dioctadec-11-enoyl-sn-glycerol 3-phosphate | cytosol | 2.3.1.51 | AL483_RS03285 | -
diacylglycerol kinase (n-C18:1) | ATP + 1,2-Diacyl-sn-glycerol dioctadec-11-enoyl ⇌ ADP + 1,2-dioctadec-11-enoyl-sn-glycerol 3-phosphate | cytosol | 2.7.1.107 | AL483_RS03975 | -
CDP-diacylglycerol synthetase (n-C18:1) | CTP + 1,2-dioctadec-11-enoyl-sn-glycerol 3-phosphate ⇌ PPi + H+ + CDP-1,2-dioctadec-11-enoylglycerol | cytosol | 2.7.7.41 | AL483_RS05475 | -
Phosphatidylglycerol synthase (n-C14:1) | Glycerol-3-phosphate + CDP-1,2-ditetradec-7-enoylglycerol ⇌ CMP + Phosphatidylglycerophosphate ditetradec-7-enoyl | cytosol | 2.7.8.5 | AL483_RS05325 | -
CTP:sn-glycerol-3-phosphate cytidylyltransferase | CTP + Glycerol-3-phosphate ⇌ PPi + CDPglycerol | cytosol | 2.7.7.39 | AL483_RS11835 and AL483_RS08400 | -
Lysophospholipase L2 (2-acylglycerophosphotidate, n-C14:0) | H2O + 2-tetradecanoyl-sn-glycerol 3-phosphate ⇌ 2 H+ + Glycerol-3-phosphate + Myristic acid | cytosol | 3.1.1.5 | AL483_RS05190 and AL483_RS12480 and AL483_RS03115 | -
glycerol-3-phosphate acyltransferase (C14:1) | 2 H+ + Glycerol-3-phosphate + Tetradecenoyl-ACP → ACP + 1-tetradec-7-enoyl-sn-glycerol 3-phosphate | cytosol | 2.3.1.15 | AL483_RS04960 and AL483_RS05655 | -
Lysophospholipase L1 (2-acylglycerophosphotidate, n-C14:1) (periplasm) | H2O + 1-tetradec-7-enoyl-sn-glycerol 3-phosphate → 2 H+ + Glycerol-3-phosphate + tetradecenoate | cytosol | 3.1.1.5 | AL483_RS05190 and AL483_RS12480 and AL483_RS03115 | -
glycerol-3-phosphate acyltransferase (C16:1) | 2 H+ + Glycerol-3-phosphate + Hexadecenoyl-ACP → ACP + 1-hexadec-9-enoyl-sn-glycerol 3-phosphate | cytosol | 2.3.1.15 | AL483_RS04960 and AL483_RS05655 | -
1-hexadec-7-enoyl-sn-glycerol 3-phosphate O-acyltransferase (n-C16:1) | H+ + Hexadecenoyl-ACP + 1-hexadec-9-enoyl-sn-glycerol 3-phosphate → ACP + 1,2-dihexadec-9-enoyl-sn-glycerol 3-phosphate | cytosol | 2.3.1.51 | AL483_RS03285 | -
CDP-diacylglycerol synthetase (n-C16:1) | CTP + 1,2-dihexadec-9-enoyl-sn-glycerol 3-phosphate ⇌ PPi + H+ + CDP-1,2-dihexadec-9-enoylglycerol | cytosol | 2.7.7.41 | AL483_RS05475 | -
Phosphatidylglycerol synthase (n-C16:1) | Glycerol-3-phosphate + CDP-1,2-dihexadec-9-enoylglycerol ⇌ CMP + Phosphatidylglycerophosphate dihexadec-9-enoyl | cytosol | 2.7.8.5 | AL483_RS05325 | -
diacylglycerol kinase (n-C16:1) | ATP + 1,2-Diacyl-sn-glycerol dihexadec-9-enoyl ⇌ ADP + 1,2-dihexadec-9-enoyl-sn-glycerol 3-phosphate | cytosol | 2.7.1.107 | AL483_RS03975 | -
Lysophospholipase L1 (2-acylglycerophosphotidate, n-C16:1) (periplasm) | H2O + 1-hexadec-9-enoyl-sn-glycerol 3-phosphate ⇌ 2 H+ + Glycerol-3-phosphate + hexadecenoate | cytosol | 3.1.1.5 | AL483_RS05190 and AL483_RS12480 and AL483_RS03115 | -
glycerol-3-phosphate acyltransferase (C16:0) | 2 H+ + Glycerol-3-phosphate + Palmitoyl-ACP → ACP + 1-hexadecanoyl-sn-glycerol 3-phosphate | cytosol | 2.3.1.15 | AL483_RS04960 and AL483_RS05655 | -
1-hexadecanoyl-sn-glycerol 3-phosphate O-acyltransferase (n-C16:0) | H+ + Palmitoyl-ACP + 1-hexadecanoyl-sn-glycerol 3-phosphate → ACP + 1,2-dihexadecanoyl-sn-glycerol 3-phosphate | cytosol | 2.3.1.51 | AL483_RS03285 | -
diacylglycerol kinase (n-C16:0) | ATP + 1,2-Diacyl-sn-glycerol dihexadecanoyl ⇌ ADP + 1,2-dihexadecanoyl-sn-glycerol 3-phosphate | cytosol | 2.7.1.107 | AL483_RS03975 | -
CDP-diacylglycerol synthetase (n-C16:0) | CTP + 1,2-dihexadecanoyl-sn-glycerol 3-phosphate ⇌ PPi + H+ + CDP-1,2-dihexadecanoylglycerol | cytosol | 2.7.7.41 | AL483_RS05475 | -
Lysophospholipase L1 (2-acylglycerophosphoglycerol, n-C16:1) (periplasm) | H2O + 1-Acyl-sn-glycero-3-phosphoglycerol hexadec-9-enoyl ⇌ H+ + Glycerophosphoglycerol + hexadecenoate | cytosol | 3.1.1.5 | AL483_RS05190 and AL483_RS12480 and AL483_RS03115 | -
Glycerophosphodiester phosphodiesterase (Glycerophosphoglycerol) | H2O + Glycerophosphoglycerol → H+ + Glycerol-3-phosphate + Glycerol | cytosol | 3.1.4.46 | (AL483_RS05425 and AL483_RS06225 and AL483_RS03315) or AL483_RS05225 | -
Lysophospholipase L2 (2-acylglycerophosphoglycerol, n-C12:0) | H2O + 2-Acyl-sn-glycero-3-phosphoglycerol dodecanoyl ⇌ H+ + ddca + Glycerophosphoglycerol | cytosol | 3.1.1.5 | AL483_RS05190 and AL483_RS12480 and AL483_RS03115 | -
Lysophospholipase L1 (2-acylglycerophosphoethanolamine, n-C12:0) (periplasm) | H2O + 1-Acyl-sn-glycero-3-phosphoethanolamine dodecanoyl ⇌ H+ + Glycerophosphoethanolamine + ddca | cytosol | 3.1.1.5 | AL483_RS05190 and AL483_RS12480 and AL483_RS03115 | -
Lysophospholipase L2 (2-acylglycerophosphoethanolamine, n-C18:1) | H2O + 2-Acyl-sn-glycero-3-phosphoethanolamine octadec-11-enoyl ⇌ H+ + Glycerophosphoethanolamine + octadecenoate | cytosol | 3.1.1.5 | AL483_RS05190 and AL483_RS12480 and AL483_RS03115 | -
Lysophospholipase L2 (2-acylglycerophosphoethanolamine, n-C14:0) | H2O + 2-Acyl-sn-glycero-3-phosphoethanolamine tetradecanoyl ⇌ H+ + Glycerophosphoethanolamine + Myristic acid | cytosol | 3.1.1.5 | AL483_RS05190 and AL483_RS12480 and AL483_RS03115 | -
Lysophospholipase L2 (2-acylglycerophosphoethanolamine, n-C18:0) | H2O + 2-Acyl-sn-glycero-3-phosphoethanolamine (n-C18:0) ⇌ H+ + Glycerophosphoethanolamine + ocdca | cytosol | 3.1.1.5 | AL483_RS05190 and AL483_RS12480 and AL483_RS03115 | -
Lysophospholipase L1 (2-acylglycerophosphoethanolamine, n-C14:0) (periplasm) | H2O + 1-Acyl-sn-glycero-3-phosphoethanolamine tetradecanoyl ⇌ H+ + Glycerophosphoethanolamine + Myristic acid | cytosol | 3.1.1.5 | AL483_RS05190 and AL483_RS12480 and AL483_RS03115 | -
sn-Glycero-3-phosphoethanolamine glycerophosphohydrolase | H2O + Glycerophosphoethanolamine → H+ + Glycerol-3-phosphate + Aminoethanol | cytosol | 3.1.4.2, 3.1.4.46 | (AL483_RS05425 and AL483_RS06225 and AL483_RS03315) or AL483_RS05225 | -
Lysophospholipase L1 (2-acylglycerophosphoethanolamine, n-C16:0) (periplasm) | H2O + 1-Acyl-sn-glycero-3-phosphoethanolamine hexadecanoyl ⇌ H+ + Palmitate + Glycerophosphoethanolamine | cytosol | 3.1.1.5 | AL483_RS05190 and AL483_RS12480 and AL483_RS03115 | -
Lysophospholipase L1 (2-acylglycerophosphoglycerol, n-C16:0) (periplasm) | H2O + 1-Acyl-sn-glycero-3-phosphoglycerol hexadecanoyl ⇌ H+ + Palmitate + Glycerophosphoglycerol | cytosol | 3.1.1.5 | AL483_RS05190 and AL483_RS12480 and AL483_RS03115 | -
Lysophospholipase L2 (2-acylglycerophosphoglycerol, n-C16:0) | H2O + 2-Acyl-sn-glycero-3-phosphoglycerol hexadecanoyl ⇌ H+ + Palmitate + Glycerophosphoglycerol | cytosol | 3.1.1.5 | AL483_RS05190 and AL483_RS12480 and AL483_RS03115 | -
Lysophospholipase L1 (2-acylglycerophosphoglycerol, n-C18:0) (periplasm) | H2O + 1-Acyl-sn-glycero-3-phosphoglycerol octadecanoyl ⇌ H+ + ocdca + Glycerophosphoglycerol | cytosol | 3.1.1.5 | AL483_RS05190 and AL483_RS12480 and AL483_RS03115 | -
Lysophospholipase L2 (2-acylglycerophosphoglycerol, n-C18:0) | H2O + 2-Acyl-sn-glycero-3-phosphoglycerol octadecanoyl ⇌ H+ + ocdca + Glycerophosphoglycerol | cytosol | 3.1.1.5 | AL483_RS05190 and AL483_RS12480 and AL483_RS03115 | -
Lysophospholipase L1 (2-acylglycerophosphoglycerol, n-C14:1) (periplasm) | H2O + 1-Acyl-sn-glycero-3-phosphoglycerol tetradec-7-enoyl ⇌ H+ + Glycerophosphoglycerol + tetradecenoate | cytosol | 3.1.1.5 | AL483_RS05190 and AL483_RS12480 and AL483_RS03115 | -
Lysophospholipase L2 (2-acylglycerophosphoglycerol, n-C14:0) | H2O + 2-Acyl-sn-glycero-3-phosphoglycerol tetradecanoyl ⇌ H+ + Glycerophosphoglycerol + Myristic acid | cytosol | 3.1.1.5 | AL483_RS05190 and AL483_RS12480 and AL483_RS03115 | -
Lysophospholipase L2 (2-acylglycerophosphoglycerol, n-C18:1) | H2O + 2-Acyl-sn-glycero-3-phosphoglycerol octadec-11-enoyl ⇌ H+ + Glycerophosphoglycerol + octadecenoate | cytosol | 3.1.1.5 | AL483_RS05190 and AL483_RS12480 and AL483_RS03115 | -
Lysophospholipase L1 (2-acylglycerophosphoglycerol, n-C12:0) (periplasm) | H2O + 1-Acyl-sn-glycero-3-phosphoglycerol dodecanoyl ⇌ H+ + ddca + Glycerophosphoglycerol | cytosol | 3.1.1.5 | AL483_RS05190 and AL483_RS12480 and AL483_RS03115 | -
Lysophospholipase L1 (2-acylglycerophosphoglycerol, n-C14:0) (periplasm) | H2O + 1-Acyl-sn-glycero-3-phosphoglycerol tetradecanoyl ⇌ H+ + Glycerophosphoglycerol + Myristic acid | cytosol | 3.1.1.5 | AL483_RS05190 and AL483_RS12480 and AL483_RS03115 | -
Lysophospholipase L1 (2-acylglycerophosphoglycerol, n-C18:1) (periplasm) | H2O + 1-Acyl-sn-glycero-3-phosphoglycerol octadec-11-enoyl ⇌ H+ + Glycerophosphoglycerol + octadecenoate | cytosol | 3.1.1.5 | AL483_RS05190 and AL483_RS12480 and AL483_RS03115 | -
Lysophospholipase L2 (2-acylglycerophosphoglycerol, n-C16:1) | H2O + 2-Acyl-sn-glycero-3-phosphoglycerol hexadec-9-enoyl ⇌ H+ + Glycerophosphoglycerol + hexadecenoate | cytosol | 3.1.1.5 | AL483_RS05190 and AL483_RS12480 and AL483_RS03115 | -
Lysophospholipase L2 (2-acylglycerophosphoethanolamine, n-C16:1) | H2O + 2-Acyl-sn-glycero-3-phosphoethanolamine hexadec-9-enoyl ⇌ H+ + Glycerophosphoethanolamine + hexadecenoate | cytosol | 3.1.1.5 | AL483_RS05190 and AL483_RS12480 and AL483_RS03115 | -
Lysophospholipase L1 (2-acylglycerophosphoethanolamine, n-C14:1) (periplasm) | H2O + 1-Acyl-sn-glycero-3-phosphoethanolamine tetradec-7-enoyl ⇌ H+ + Glycerophosphoethanolamine + tetradecenoate | cytosol | 3.1.1.5 | AL483_RS05190 and AL483_RS12480 and AL483_RS03115 | -
1-tetradec-7-enoyl-sn-glycerol 3-phosphate O-acyltransferase (n-C14:1) | H+ + Tetradecenoyl-ACP + 1-tetradec-7-enoyl-sn-glycerol 3-phosphate → ACP + 1,2-ditetradec-7-enoyl-sn-glycerol 3-phosphate | cytosol | 2.3.1.51 | AL483_RS03285 | -
diacylglycerol kinase (n-C14:1) | ATP + 1,2-Diacyl-sn-glycerol ditetradec-7-enoyl ⇌ ADP + 1,2-ditetradec-7-enoyl-sn-glycerol 3-phosphate | cytosol | 2.7.1.107 | AL483_RS03975 | -
CDP-diacylglycerol synthetase (n-C14:1) | CTP + 1,2-ditetradec-7-enoyl-sn-glycerol 3-phosphate ⇌ PPi + H+ + CDP-1,2-ditetradec-7-enoylglycerol | cytosol | 2.7.7.41 | AL483_RS05475 | -
1-octadecanoyl-sn-glycerol 3-phosphate O-acyltransferase (n-C18:0) | 2 H+ + Octadecanoyl-ACP + 1-octadecanoyl-sn-glycerol 3-phosphate → ACP + 1,2-dioctadecanoyl-sn-glycerol 3-phosphate | cytosol | 2.3.1.51 | AL483_RS03285 | -
CDP-diacylglycerol synthetase (n-C18:0) | CTP + 1,2-dioctadecanoyl-sn-glycerol 3-phosphate ⇌ PPi + H+ + CDP-1,2-dioctadecanoylglycerol | cytosol | 2.7.7.41 | AL483_RS05475 | -
Phosphatidylserine syntase (n-C18:0) | L-Serine + CDP-1,2-dioctadecanoylglycerol → CMP + 2 H+ + phosphatidylserine dioctadecanoyl | cytosol | 2.7.8.8 | - | -
Phosphatidylserine decarboxylase (n-C18:0) | 2 H+ + phosphatidylserine dioctadecanoyl → CO2 + phosphatidylethanolamine dioctadecanoyl | cytosol | 4.1.1.65 | - | -
diacylglycerol kinase (n-C18:0) | ATP + 1,2-Diacyl-sn-glycerol dioctadecanoyl ⇌ ADP + 1,2-dioctadecanoyl-sn-glycerol 3-phosphate | cytosol | 2.7.1.107 | AL483_RS03975 | -
sn-Glycero-3-phosphocholine glycerophosphohydrolase | H2O + Glycerophosphocholine → H+ + Glycerol-3-phosphate + Choline | cytosol | 3.1.4.2, 3.1.4.46 | (AL483_RS05425 and AL483_RS06225 and AL483_RS03315) or AL483_RS05225 | -
Lysophospholipase L2 (2-acylglycerophosphoglycerol, n-C14:1) | H2O + 2-Acyl-sn-glycero-3-phosphoglycerol tetradec-7-enoyl → H+ + Glycerophosphoglycerol + tetradecenoate | cytosol | 3.1.1.5 | AL483_RS05190 and AL483_RS12480 and AL483_RS03115 | -
Lysophospholipase L2 (2-acylglycerophosphoethanolamine, n-C14:1) | H2O + 2-Acyl-sn-glycero-3-phosphoethanolamine tetradec-7-enoyl → H+ + Glycerophosphoethanolamine + tetradecenoate | cytosol | 3.1.1.5 | AL483_RS05190 and AL483_RS12480 and AL483_RS03115 | -
Lysophospholipase L1 (2-acylglycerophosphoethanolamine, n-C18:0) (periplasm) | H2O + H+ + L-2-Lysophosphatidylethanolamine → Glycerophosphoethanolamine + ocdca | cytosol | 3.1.1.5 | AL483_RS05190 and AL483_RS12480 and AL483_RS03115 | -
Lysophospholipase L2 (2-acylglycerophosphotidate, n-C14:1) | H2O + 2-tetradec-7-enoyl-sn-glycerol 3-phosphate → 2 H+ + Glycerol-3-phosphate + tetradecenoate | cytosol | 3.1.1.5 | AL483_RS05190 and AL483_RS12480 and AL483_RS03115 | -

Subsystem: Glycerophospholipid metabolism